One subsystem of SRR9205655.asm1 (Gibbons-Lab/2021_microbiome_course_data), a genome-scale metabolic model of an organism or community that the file does not name: 29 reactions and 2 genes.
The model file names no subsystems; reactions are grouped by the subsystem or pathway that their identifiers have in BiGG, VMH, KEGG or MetaCyc, so a group may be only a fragment of its pathway.

1. MNXR19104
   Chsterol c + NAD+ -> Cholest-4-en-3-one + H+ + NADH  (cytosol)
   Genes: k141_82_25

2. MNXR19061
   Cholest-4-en-3-one + NADH + O2 -> H+ + H2O + 26-Hydroxycholest-4-en-3-one + NAD+  (cytosol)

3. CYP2
   26-Hydroxycholest-4-en-3-one + NAD+ -> H+ + NADH + 26-Oxocholest-4-en-3-one  (cytosol)

4. CYP3
   H+ + NADH + O2 + 26-Oxocholest-4-en-3-one -> 26-Carboxycholest-4-en-3-one + H2O + NAD+  (cytosol)

5. MNXR86378
   ATP + 26-Carboxycholest-4-en-3-one + CoA + 3 H+ -> ADP + CoA-cholest-4-en-3-one C8 side chain + Phosphate  (cytosol)

6. MNXR87732
   CoA-cholest-4-en-3-one C8 side chain + FAD -> CoA-24-ene-cholest-4-en-3-one C8 side chain + FADH2  (cytosol)

7. ECHA191
   CoA-24-ene-cholest-4-en-3-one C8 side chain + H2O <-> CoA-24-hydroxy-cholest-4-en-3-one C8 side chain  (cytosol)

8. FADB2
   CoA-24-hydroxy-cholest-4-en-3-one C8 side chain + NAD+ -> H+ + NADH + CoA-24-one-cholest-4-en-3-one C8 side chain  (cytosol)

9. MNXR76950
   CoA + CoA-24-one-cholest-4-en-3-one C8 side chain -> CoA-cholest-4-en-3-one C5 side chain + Propanoyl-CoA  (cytosol)

10. MNXR87732
   CoA-cholest-4-en-3-one C5 side chain + FAD -> CoA-22-ene-cholest-4-en-3-one C5 side chain + FADH2  (cytosol)

11. ECHA192
   CoA-22-ene-cholest-4-en-3-one C5 side chain + H2O <-> CoA-22-hydroxy-cholest-4-en-3-one C5 side chain  (cytosol)

12. FADB3
   CoA-22-hydroxy-cholest-4-en-3-one C5 side chain + NAD+ -> H+ + NADH + CoA-22-one-cholest-4-en-3-one C5 side chain  (cytosol)

13. MNXR22325
   CoA + CoA-22-one-cholest-4-en-3-one C5 side chain -> Acetyl-CoA + CoA-cholest-4-en-3-one C3 side chain  (cytosol)

14. MNXR87738
   CoA-cholest-4-en-3-one C3 side chain + FAD + H+ -> CoA-20-ene-cholest-4-en-3-one C5 side chain + FADH2  (cytosol)

15. ECHA193
   CoA-20-ene-cholest-4-en-3-one C5 side chain + H2O <-> CoA-20-hydroxy-cholest-4-en-3-one C5 side chain  (cytosol)

16. MNXR76960
   CoA-20-hydroxy-cholest-4-en-3-one C5 side chain -> Androst-4-ene-3,17-dione + 4 H+ + Propanoyl-CoA  (cytosol)

17. MNXR85993
   Androst-4-ene-3,17-dione + NAD+ -> Androsta-1,4-diene-3,17-dione + H+ + NADH  (cytosol)

18. R09860
   Androsta-1,4-diene-3,17-dione + H+ + NADH + O2 -> 9alpha-Hydroxyandrosta-1,4-diene-3,17-dione + H2O + NAD+  (cytosol)

19. MNXR19078
   9alpha-Hydroxyandrosta-1,4-diene-3,17-dione -> Secophenol  (cytosol)

20. MNXR75761
   Secophenol + Reduced FMN + O2 -> 3,4-Dihydroxy-9,10-secoandrosta-1,3,5(10)-triene-9,17-dione + FMN C17H19N4O9P + H2O  (cytosol)

21. R04597
   3,4-Dihydroxy-9,10-secoandrosta-1,3,5(10)-triene-9,17-dione + O2 -> 9,10-disecoandrosta-1(10),2-dien-4-oate  (cytosol)

22. MNXR76953
   9,10-disecoandrosta-1(10),2-dien-4-oate + H2O -> (2Z,4Z)-2-Hydroxyhexa-2,4-dienoic acid + 3-[(3aS,4S,7aS)-7a-Methyl-1,5-dioxo-octahydro-1H-inden-4-yl]propanoic acid  (cytosol)

23. R09960
   H2O + (2Z,4Z)-2-Hydroxyhexa-2,4-dienoic acid -> 4-Hydroxy-2-oxohexanoic acid + H+  (cytosol)

24. MNXR22341
   ATP + CoA + 3 H+ + 3-[(3aS,4S,7aS)-7a-Methyl-1,5-dioxo-octahydro-1H-inden-4-yl]propanoic acid -> AMP + 3-[(3aS,4S,7aS)-7a-Methyl-1,5-dioxo-octahydro-1H-inden-4-yl]propanoyl-CoA; + Diphosphate  (cytosol)
   Genes: k141_98_123

25. HIPB
   H+ + 3-[(3aS,4S,7aS)-7a-Methyl-1,5-dioxo-octahydro-1H-inden-4-yl]propanoyl-CoA; + NADH -> 5-hydroxy-3-[(3aS,4S,5R,7aS)-7a-methyl-1,5-dioxo-octahydro-1H-inden-4-yl]propanoyl-CoA + NAD+  (cytosol)

26. MNXR87739
   5-hydroxy-3-[(3aS,4S,5R,7aS)-7a-methyl-1,5-dioxo-octahydro-1H-inden-4-yl]propanoyl-CoA + FAD -> FADH2 + (2E)-3-[(3aS,4S,5R,7aS)-5-hydroxy-7a-methyl-1-oxo-octahydro-1H-inden-4-yl]prop-2-enoyl-CoA  (cytosol)

27. MNXR84970
   H2O + (2E)-3-[(3aS,4S,5R,7aS)-5-hydroxy-7a-methyl-1-oxo-octahydro-1H-inden-4-yl]prop-2-enoyl-CoA -> 3-[(3aS,4S,5R,7aS)-5-hydroxy-7a-methyl-1-oxo-octahydro-1H-inden-4-yl]-3-hydroxypropanoyl-CoA  (cytosol)

28. MNXR22345
   3-[(3aS,4S,5R,7aS)-5-hydroxy-7a-methyl-1-oxo-octahydro-1H-inden-4-yl]-3-hydroxypropanoyl-CoA + NAD+ -> H+ + 3-[(3aS,4S,5R,7aS)-5-hydroxy-7a-methyl-1-oxo-octahydro-1H-inden-4-yl]-3-oxopropanoyl-CoA + NADH  (cytosol)

29. HIAA
   H2O + 3-[(3aS,4S,5R,7aS)-5-hydroxy-7a-methyl-1-oxo-octahydro-1H-inden-4-yl]-3-oxopropanoyl-CoA -> Acetyl-CoA + 3-[(3aS,4S,5R,7aS)-5-hydroxy-7a-methyl-1-oxo-octahydro-1H-indene-4-carboxylate  (cytosol)

Genes: k141_82_25, k141_98_123

Subsystem: Cholesterol degradation